De Novo Triacylglycerol Biosynthesis TG(18:3(6Z,9Z,12Z)/20:4(5Z,8Z,11Z,14Z)/20:4(5Z,8Z,11Z,14Z)) (SMP0024612, PW025487)

Organism: Homo sapiens
Category: Metabolic

Summary
A triglyceride (TG, triacylglycerol, TAG, or triacylglyceride) is an ester derived from glycerol and three fatty acids. Triglycerides are the main constituents of body fat in humans and other animals, as well as vegetable fat. They are also present in the blood to enable the bidirectional transference of adipose fat and blood glucose from the liver, and are a major component of human skin oils. (Wikipedia) De novo biosynthesis of triglycerides is also known as the phosphatidic acid pathway, and it is mainly associated with the liver and adipose tissue. All membrane-localized enzymes are coloured dark green in the image. First, dihydroxyacetone phosphate (or glycerone phosphate) from glycolysis is used by the cytosolic enzyme glycerol-3-phosphate dehydrogenase [NAD(+)] to synthesize sn-glycerol 3-phosphate. Second, the mitochondrial outer membrane enzyme glycerol-3-phosphate acyltransferase esterifies an acyl-group to the sn-1 position of sn-glycerol 3-phosphate to form 1-acyl-sn-glycerol 3-phosphate (lysophosphatidic acid or LPA). The next three steps are localized to the endoplasmic reticulum membrane. The enzyme 1-acyl-sn-glycerol-3-phosphate acyltransferase converts LPA into phosphatidic acid (1,2-diacyl-sn-glycerol 3-phosphate) by esterifying an acyl-group to the sn-2 position of the glycerol backbone. Next, magnesium-dependent phosphatidate phosphatase catalyzes the conversion of phosphatidic acid into diacylglycerol. Last, the enzyme diacylglycerol O-acyltransferase synthesizes triacylglycerol from diacylglycerol and a fatty acyl-CoA.

Proteins
Glycerol-3-phosphate acyltransferase 1, mitochondrial (GPAM, Q9HCL2); Glycerol-3-phosphate dehydrogenase [NAD(+)], cytoplasmic (GPD1, P21695); 1-acyl-sn-glycerol-3-phosphate acyltransferase alpha (AGPAT1, Q99943); Diacylglycerol O-acyltransferase 1 (DGAT1, O75907); Phosphatidate phosphatase LPIN1 (LPIN1, Q14693)

Metabolites
Arachidonyl-CoA; Coenzyme A; DG(18:3(6Z,9Z,12Z)/20:4(5Z,8Z,11Z,14Z)/0:0); Dihydroxyacetone phosphate; Glycerol 3-phosphate; Hydrogen Ion; LPA(18:3(6Z,9Z,12Z)/0:0); NAD; NADH; PA(18:3(6Z,9Z,12Z)/20:4(5Z,8Z,11Z,14Z)); Phosphate; TG(18:3(6Z,9Z,12Z)/20:4(5Z,8Z,11Z,14Z)/20:4(5Z,8Z,11Z,14Z)); Water; gamma-Linolenoyl-CoA

Reactions and transport
1. NADH + Dihydroxyacetone phosphate + Hydrogen Ion => NAD + Glycerol 3-phosphate; enzyme: Glycerol-3-phosphate dehydrogenase [NAD(+)], cytoplasmic (GPD1)
2. gamma-Linolenoyl-CoA + Glycerol 3-phosphate => Coenzyme A + LPA(18:3(6Z,9Z,12Z)/0:0); enzyme: Glycerol-3-phosphate acyltransferase 1, mitochondrial (GPAM)
3. Arachidonyl-CoA + LPA(18:3(6Z,9Z,12Z)/0:0) => Coenzyme A + PA(18:3(6Z,9Z,12Z)/20:4(5Z,8Z,11Z,14Z)); enzyme: 1-acyl-sn-glycerol-3-phosphate acyltransferase alpha (AGPAT1)
4. Water + PA(18:3(6Z,9Z,12Z)/20:4(5Z,8Z,11Z,14Z)) => DG(18:3(6Z,9Z,12Z)/20:4(5Z,8Z,11Z,14Z)/0:0) + Phosphate; enzyme: Phosphatidate phosphatase LPIN1 (LPIN1)
5. Arachidonyl-CoA + DG(18:3(6Z,9Z,12Z)/20:4(5Z,8Z,11Z,14Z)/0:0) => Coenzyme A + TG(18:3(6Z,9Z,12Z)/20:4(5Z,8Z,11Z,14Z)/20:4(5Z,8Z,11Z,14Z)); enzyme: Diacylglycerol O-acyltransferase 1 (DGAT1)

Linked pathways
Glycolysis via Dihydroxyacetone phosphate

References
PMID 18238778, PMID 21873652, PMID 16214399, PMID 8944226, PMID 24549054, PMID 7772607, PMID 14702039, PMID 17974005